6-hydroxymethyl-dihydropterin diphosphate biosynthesis I in an organism or community that the file does not name
Subsystem of DF (cumbof/muODE), a genome-scale metabolic model of an organism or community that the file does not name. It holds 10 reactions and 2 genes.

1. GTP 7,8-8,9-dihydrolase, EC 3.5.4.16
   H2O + GTP → 2 H+ + Formate + 7,8-Dihydroneopterin 3'-triphosphate  (cytosol)
   Genes: CP102279_1_2372

2. formamidopyrimidine nucleoside triphosphate amidohydrolase, EC 3.5.4.16
   H2O + Formamidopyrimidine nucleoside triphosphate ⇌ H+ + Formate + 2,5-Diaminopyrimidine nucleoside triphosphate  (cytosol)
   Genes: CP102279_1_2372

3. 2,5-Diaminopyrimidine nucleoside triphosphate mutase, EC 3.5.4.16
   2,5-Diaminopyrimidine nucleoside triphosphate ⇌ 2,5-Diamino-6-(5'-triphosphoryl-3',4'-trihydroxy-2'-oxopentyl)- amino-4-oxopyrimidine  (cytosol)
   Genes: CP102279_1_2372

4. 2-Amino-4-hydroxy-6-(erythro-1,2,3-trihydroxypropyl) dihydropteridine triphosphate hydrolase, EC 3.5.4.16
   2,5-Diamino-6-(5'-triphosphoryl-3',4'-trihydroxy-2'-oxopentyl)- amino-4-oxopyrimidine → H2O + 7,8-Dihydroneopterin 3'-triphosphate  (cytosol)
   Genes: CP102279_1_2372

5. Dihydroneopterin triphosphate pyrophosphatase, EC 3.6.1.67
   H2O + 7,8-Dihydroneopterin 3'-triphosphate → PPi + H+ + Dihydroneopterin phosphate  (cytosol)

6. Dihydroneopterin monophosphate dephosphorylase, EC 3.6.1.-
   Phosphate + Dihydroneopterin ⇌ H2O + Dihydroneopterin phosphate  (cytosol)

7. GTP 8,9-hydrolase, EC 3.5.4.16
   H2O + GTP → H+ + Formamidopyrimidine nucleoside triphosphate  (cytosol)
   Genes: CP102279_1_2372

8. 2-amino-4-hydroxy-6-(D-erythro-1,2,3-trihydroxypropyl)-7,8-dihydropteridine glycolaldehyde-lyase, EC 4.1.2.25
   Dihydroneopterin → Glycolaldehyde + 6-hydroxymethyl dihydropterin  (cytosol)
   Genes: CP102279_1_2369

9. ATP:2-amino-4-hydroxy-6-hydroxymethyl-7,8-dihydropteridine 6'-pyrophosphotransferase, EC 2.7.6.3
   ATP + 6-hydroxymethyl dihydropterin → H+ + AMP + 2-Amino-4-hydroxy-6-hydroxymethyl-7-8-dihydropteridinediphosphate  (cytosol)
   Genes: CP102279_1_2369

10. 2-amino-4-hydroxy-6-hydroxymethyldihydropteridine diphosphokinase, EC 2.7.6.3
   ATP + 2-amino-6-[1-hydroxyethyl]-7-methyl-7,8-dihydropterin → 2 H+ + AMP + [1-(2-amino-7-methyl-4-oxo-7,8-dihydro-3H-pteridin-6-yl)]ethyl diphosphate  (cytosol)
   Genes: CP102279_1_2369

Genes: CP102279_1_2372, CP102279_1_2369